One subsystem of SRR9221909.asm1 (Gibbons-Lab/2021_microbiome_course_data), a genome-scale metabolic model of an organism or community that the file does not name: 7 reactions and 13 genes.
The model file names no subsystems; reactions are grouped by the subsystem or pathway that their identifiers have in BiGG, VMH, KEGG or MetaCyc, so a group may be only a fragment of its pathway.

1. Alanine racemase, EC 5.1.1.1
   L-Alanine ⇌ D-Alanine  (cytosol)
   Genes: k79_113_28 or k79_81_17

2. L-alanine transaminase, EC 2.6.1.2
   2-Oxoglutarate + L-Alanine ⇌ L-Glutamate + Pyruvate  (cytosol)
   Genes: k79_109_11 or k79_86_20

3. Aspartate transaminase, EC 2.6.1.1
   2-Oxoglutarate + L-Aspartate ⇌ L-Glutamate + Oxaloacetate  (cytosol)
   Genes: k79_101_2 or k79_107_17 or k79_109_11 or k79_23_23 or k79_86_20

4. L-asparaginase, EC 3.5.1.1, 3.5.1.38, 3.5.5.4
   L-Asparagine + H2O → L-Aspartate + Ammonium  (periplasm)
   Genes: k79_23_9

5. L-asparaginase, EC 3.5.1.1, 3.5.1.38, 3.5.5.4
   L-Asparagine + H2O → L-Aspartate + Ammonium  (cytosol)
   Genes: k79_108_22 or k79_108_25 or k79_23_9 or k79_83_19

6. Asparagine synthase (glutamine-hydrolysing), EC 6.3.5.4
   L-Aspartate + ATP + L-Glutamine + H2O → AMP + L-Asparagine + L-Glutamate + H+ + Diphosphate  (cytosol)
   Genes: k79_108_25 or k79_114_91

7. Asparagine synthetase, EC 6.3.1.1, 6.3.5.4
   L-Aspartate + ATP + Ammonium → AMP + L-Asparagine + H+ + Diphosphate  (cytosol)
   Genes: k79_108_25 or k79_133_60 or k79_23_9

Genes: k79_113_28, k79_81_17, k79_109_11, k79_86_20, k79_108_22, k79_108_25, k79_23_9, k79_83_19, k79_114_91, k79_133_60, k79_101_2, k79_107_17, k79_23_23

Subsystem: Alanine and Aspartate Metabolism